One subsystem of agita_genomic (mishakula-group/Dechloromonas_agitata_GSM), a genome-scale metabolic model of an organism or community that the file does not name: 72 reactions and 17 genes.

1. 2-phospho-D-glycerate hydro-lyase (phosphoenolpyruvate-forming), EC 4.2.1.11
   2-Phospho-D-glycerate-c0 <=> H2O-c0 + Phosphoenolpyruvate-c0  (cytosol)
   Genes: NZ_KI912532_1_2787620_2786340

2. 2,3-bisphospho-D-glycerate 2-phosphohydrolase, EC 5.4.2.11, 3.1.3.13
   H2O-c0 + DPG-c0 => Phosphate-c0 + 2 H+-c0 + 3-Phosphoglycerate-c0  (cytosol)

3. ATP:3-phospho-D-glycerate 1-phosphotransferase, EC 2.7.2.3
   ATP-c0 + 3-Phosphoglycerate-c0 <=> ADP-c0 + 1,3-Bisphospho-D-glycerate-c0  (cytosol)
   Genes: NZ_KI912532_1_319259_320434

4. D-glyceraldehyde-3-phosphate:NAD+ oxidoreductase (phosphorylating), EC 1.2.1.12
   Phosphate-c0 + NAD-c0 + Glyceraldehyde3-phosphate-c0 <=> H+-c0 + NADH-c0 + 1,3-Bisphospho-D-glycerate-c0  (cytosol)
   Genes: NZ_KI912532_1_317115_318125 or NZ_KI912532_1_318216_319217

5. ATP:pyruvate 2-O-phosphotransferase, EC 2.7.1.40
   H+-c0 + ADP-c0 + Phosphoenolpyruvate-c0 => Pyruvate-c0 + ATP-c0  (cytosol)
   Genes: NZ_KI912532_1_320533_321948

6. ATP:D-glucose 6-phosphotransferase, EC 2.7.1.1, 2.7.1.2
   D-Glucose-c0 + ATP-c0 => H+-c0 + ADP-c0 + D-glucose-6-phosphate-c0  (cytosol)
   Genes: NZ_KI912532_1_1518176_1517277

7. ATP:acetate phosphotransferase, EC 2.7.2.15, 2.7.2.1
   ATP-c0 + Acetate-c0 <=> ADP-c0 + Acetylphosphate-c0  (cytosol)
   Genes: NZ_KI912532_1_1583957_1585129 or NZ_KI912532_1_1933116_1931956 or NZ_KI912532_1_2188128_2186944

8. D-glucose-6-phosphate aldose-ketose-isomerase, EC 5.3.1.9
   D-glucose-6-phosphate-c0 <=> D-fructose-6-phosphate  (cytosol)
   Genes: NZ_KI912532_1_1506005_1504437

9. D-Fructose 6-phosphate:D-glyceraldehyde-3-phosphate glycolaldehyde transferase, EC 2.2.1.1
   D-fructose-6-phosphate + Glyceraldehyde3-phosphate-c0 <=> D-Xylulose5-phosphate-c0 + D-Erythrose4-phosphate-c0  (cytosol)
   Genes: NZ_KI912532_1_315123_317075

10. sedoheptulose-7-phosphate:D-glyceraldehyde-3-phosphate glyceronetransferase, EC 2.2.1.2
   Glyceraldehyde3-phosphate-c0 + Sedoheptulose7-phosphate-c0 <=> D-fructose-6-phosphate + D-Erythrose4-phosphate-c0  (cytosol)

11. beta-D-Glucose 6-phosphate ketol-isomerase, EC 5.3.1.9
   beta-D-Glucose 6-phosphate-c0 <=> D-fructose-6-phosphate  (cytosol)
   Genes: NZ_KI912532_1_1506005_1504437

12. beta-D-Fructose 6-phosphate:D-glyceraldehyde-3-phosphate glycolaldehyde transferase, EC 2.2.1.1
   Glyceraldehyde3-phosphate-c0 + beta-D-Fructose 6-phosphate-c0 <=> D-Xylulose5-phosphate-c0 + D-Erythrose4-phosphate-c0  (cytosol)
   Genes: NZ_KI912532_1_315123_317075

13. D-Ribulose-5-phosphate 3-epimerase, EC 5.1.3.1
   D-Ribulose5-phosphate-c0 <=> D-Xylulose5-phosphate-c0  (cytosol)
   Genes: NZ_KI912532_1_1704640_1705329

14. Sedoheptulose-7-phosphate:D-glyceraldehyde-3-phosphate glycolaldehyde transferase, EC 2.2.1.1
   Glyceraldehyde3-phosphate-c0 + Sedoheptulose7-phosphate-c0 <=> ribose-5-phosphate + D-Xylulose5-phosphate-c0  (cytosol)
   Genes: NZ_KI912532_1_315123_317075

15. D-ribose-5-phosphate aldose-ketose-isomerase, EC 5.3.1.6
   ribose-5-phosphate <=> D-Ribulose5-phosphate-c0  (cytosol)
   Genes: NZ_KI912532_1_293822_293160

16. D-ribose-5-phosphate aldose-ketose-isomerase, EC 5.3.1.6
   alpha-D-Ribose 5-phosphate-c0 <=> D-Ribulose5-phosphate-c0  (cytosol)
   Genes: NZ_KI912532_1_293822_293160

17. sedoheptulose-7-phosphate:D-glyceraldehyde-3-phosphate glycolaldehydetransferase, EC 2.2.1.1
   ribose-5-phosphate + Aminofructose 6-phosphate <=> Sedoheptulose7-phosphate-c0 + Iminoerythrose 4-phosphate  (cytosol)
   Genes: NZ_KI912532_1_315123_317075

18. sedoheptulose-7-phosphate:D-glyceraldehyde-3-phosphate glycolaldehydetransferase, EC 2.2.1.1
   Aminofructose 6-phosphate + alpha-D-Ribose 5-phosphate-c0 <=> Sedoheptulose7-phosphate-c0 + Iminoerythrose 4-phosphate  (cytosol)
   Genes: NZ_KI912532_1_315123_317075

19. D-Sedoheptulose-7-phosphate:thiamin diphosphate glycolaldehydetransferase, EC 2.2.1.1
   TPP-c0 + Sedoheptulose7-phosphate-c0 <=> ribose-5-phosphate + 2-(1,2-Dihydroxyethyl)-TPP  (cytosol)
   Genes: NZ_KI912532_1_315123_317075

20. D-xylulose-5-phosphate:thiamin diphosphate glycolaldehydetransferase, EC 2.2.1.1
   TPP-c0 + D-Xylulose5-phosphate-c0 <=> Glyceraldehyde3-phosphate-c0 + 2-(1,2-Dihydroxyethyl)-TPP  (cytosol)
   Genes: NZ_KI912532_1_315123_317075

21. D-Sedoheptulose-7-phosphate:thiamin diphosphate glycolaldehydetransferase, EC 2.2.1.1
   TPP-c0 + Sedoheptulose7-phosphate-c0 <=> 2-(1,2-Dihydroxyethyl)-TPP + alpha-D-Ribose 5-phosphate-c0  (cytosol)
   Genes: NZ_KI912532_1_315123_317075

22. Sedoheptulose-7-phosphate:D-glyceraldehyde-3-phosphate glycolaldehyde transferase, EC 2.2.1.1
   Glyceraldehyde3-phosphate-c0 + Sedoheptulose7-phosphate-c0 <=> D-Xylulose5-phosphate-c0 + alpha-D-Ribose 5-phosphate-c0  (cytosol)
   Genes: NZ_KI912532_1_315123_317075

23. alpha-D-Glucose 6-phosphate ketol-isomerase, EC 5.3.1.9
   D-glucose-6-phosphate-c0 <=> beta-D-Glucose 6-phosphate-c0  (cytosol)
   Genes: NZ_KI912532_1_1506005_1504437

24. GTP:pyruvate 2-O-phosphotransferase, EC 2.7.1.40
   H+-c0 + Phosphoenolpyruvate-c0 + GDP-c0 => Pyruvate-c0 + GTP-c0  (cytosol)
   Genes: NZ_KI912532_1_320533_321948

25. (S)-Lactate:NAD+ oxidoreductase, EC 1.1.1.27
   NAD-c0 + L-Lactate-c0 <=> H+-c0 + Pyruvate-c0 + NADH-c0  (cytosol)
   Genes: NZ_KI912532_1_242285_241002 or NZ_KI912532_1_2825652_2827037

26. CTP:pyruvate 2-O-phosphotransferase, EC 2.7.1.40
   H+-c0 + Phosphoenolpyruvate-c0 + CDP-c0 => Pyruvate-c0 + CTP-c0  (cytosol)
   Genes: NZ_KI912532_1_320533_321948

27. UTP:pyruvate 2-O-phosphotransferase, EC 2.7.1.40
   H+-c0 + UDP-c0 + Phosphoenolpyruvate-c0 => Pyruvate-c0 + UTP-c0  (cytosol)
   Genes: NZ_KI912532_1_320533_321948

28. ITP:pyruvate 2-O-phosphotransferase, EC 2.7.1.40
   H+-c0 + Phosphoenolpyruvate-c0 + IDP-c0 => Pyruvate-c0 + ITP-c0  (cytosol)
   Genes: NZ_KI912532_1_320533_321948

29. ITP:D-glucose 6-phosphotransferase, EC 2.7.1.1, 2.7.1.2
   D-Glucose-c0 + ITP-c0 => H+-c0 + D-glucose-6-phosphate-c0 + IDP-c0  (cytosol)
   Genes: NZ_KI912532_1_1518176_1517277

30. dATP:pyruvate 2-O-phosphotransferase, EC 2.7.1.40
   H+-c0 + Phosphoenolpyruvate-c0 + dADP-c0 => Pyruvate-c0 + dATP-c0  (cytosol)
   Genes: NZ_KI912532_1_320533_321948

31. dATP:D-glucose 6-phosphotransferase, EC 2.7.1.1, 2.7.1.2
   D-Glucose-c0 + dATP-c0 => H+-c0 + D-glucose-6-phosphate-c0 + dADP-c0  (cytosol)
   Genes: NZ_KI912532_1_1518176_1517277

32. dGTP:pyruvate 2-O-phosphotransferase, EC 2.7.1.40
   H+-c0 + Phosphoenolpyruvate-c0 + dGDP-c0 => Pyruvate-c0 + dGTP-c0  (cytosol)
   Genes: NZ_KI912532_1_320533_321948

33. NTP:pyruvate O2-phosphotransferase, EC 2.7.1.40
   H+-c0 + Phosphoenolpyruvate-c0 + NDP => Pyruvate-c0 + NTP  (cytosol)
   Genes: NZ_KI912532_1_320533_321948

34. 3-Mercaptolactate:NAD+ oxidoreductase, EC 1.1.1.27
   NAD-c0 + 3-Mercaptolactate <=> H+-c0 + NADH-c0 + Mercaptopyruvate-c0  (cytosol)
   Genes: NZ_KI912532_1_242285_241002 or NZ_KI912532_1_2825652_2827037

35. dATP:D-fructose 6-phosphotransferase, EC 2.7.1.1, 2.7.1.2
   D-Fructose-c0 + dATP-c0 => H+-c0 + D-fructose-6-phosphate + dADP-c0  (cytosol)
   Genes: NZ_KI912532_1_1518176_1517277

36. dATP:D-mannose 6-phosphotransferase, EC 2.7.1.1, 2.7.1.2
   dATP-c0 + D-Mannose-c0 => H+-c0 + D-mannose-6-phosphate-c0 + dADP-c0  (cytosol)
   Genes: NZ_KI912532_1_1518176_1517277

37. dATP:D-glucosamine 6-phosphotransferase, EC 2.7.1.1, 2.7.1.2
   dATP-c0 + GLUM-c0 => H+-c0 + D-Glucosamine phosphate-c0 + dADP-c0  (cytosol)
   Genes: NZ_KI912532_1_1518176_1517277

38. dATP:D-hexose 6-phosphotransferase, EC 2.7.1.1, 2.7.1.2
   dATP-c0 + D-Hexose => dADP-c0 + D-Hexose 6-phosphate  (cytosol)
   Genes: NZ_KI912532_1_1518176_1517277

39. dATP:D-hexose 6-phosphotransferase, EC 2.7.1.1, 2.7.1.2
   dATP-c0 + Sorbitol-c0 => H+-c0 + dADP-c0 + Sorbitol 6-phosphate-c0  (cytosol)
   Genes: NZ_KI912532_1_1518176_1517277

40. dATP:D-glucose 6-phosphotransferase, EC 2.7.1.1, 2.7.1.2
   dATP-c0 + alpha-D-Glucose-c0 => H+-c0 + dADP-c0 + alpha-D-Glucose 6-phosphate-c0  (cytosol)
   Genes: NZ_KI912532_1_1518176_1517277

41. alpha-D-Glucose 6-phosphate ketol-isomerase, EC 5.3.1.9
   alpha-D-Glucose 6-phosphate-c0 <=> beta-D-Fructose 6-phosphate-c0  (cytosol)
   Genes: NZ_KI912532_1_1506005_1504437

42. dATP:D-glucose 6-phosphotransferase, EC 2.7.1.1, 2.7.1.2
   dATP-c0 + beta-D-Glucose => H+-c0 + dADP-c0 + beta-D-Glucose 6-phosphate-c0  (cytosol)
   Genes: NZ_KI912532_1_1518176_1517277

43. dATP:D-fructose 6-phosphotransferase, EC 2.7.1.1, 2.7.1.2
   D-Fructose-c0 + dATP-c0 => H+-c0 + dADP-c0 + beta-D-Fructose 6-phosphate-c0  (cytosol)
   Genes: NZ_KI912532_1_1518176_1517277

44. dATP:D-mannose 6-phosphotransferase, EC 2.7.1.1, 2.7.1.2
   dATP-c0 + ALPHA-D-MANNOSE => H+-c0 + D-mannose-6-phosphate-c0 + dADP-c0  (cytosol)
   Genes: NZ_KI912532_1_1518176_1517277

45. dATP:D-mannose 6-phosphotransferase, EC 2.7.1.1, 2.7.1.2
   dATP-c0 + beta-D-Mannose => H+-c0 + D-mannose-6-phosphate-c0 + dADP-c0  (cytosol)
   Genes: NZ_KI912532_1_1518176_1517277

46. dATP:D-glucosamine 6-phosphotransferase, EC 2.7.1.1, 2.7.1.2
   dATP-c0 + beta-D-Glucosamine => H+-c0 + D-Glucosamine phosphate-c0 + dADP-c0  (cytosol)
   Genes: NZ_KI912532_1_1518176_1517277

47. ITP:D-fructose 6-phosphotransferase, EC 2.7.1.1, 2.7.1.2
   ITP-c0 + D-Fructose-c0 => H+-c0 + IDP-c0 + D-fructose-6-phosphate  (cytosol)
   Genes: NZ_KI912532_1_1518176_1517277

48. ITP:D-mannose 6-phosphotransferase, EC 2.7.1.1, 2.7.1.2
   ITP-c0 + D-Mannose-c0 => H+-c0 + IDP-c0 + D-mannose-6-phosphate-c0  (cytosol)
   Genes: NZ_KI912532_1_1518176_1517277

49. ITP:D-glucosamine 6-phosphotransferase, EC 2.7.1.1, 2.7.1.2
   ITP-c0 + GLUM-c0 => H+-c0 + IDP-c0 + D-Glucosamine phosphate-c0  (cytosol)
   Genes: NZ_KI912532_1_1518176_1517277

50. ITP:D-hexose 6-phosphotransferase, EC 2.7.1.1, 2.7.1.2
   ITP-c0 + D-Hexose => IDP-c0 + D-Hexose 6-phosphate  (cytosol)
   Genes: NZ_KI912532_1_1518176_1517277

51. ITP:D-hexose 6-phosphotransferase, EC 2.7.1.1, 2.7.1.2
   ITP-c0 + Sorbitol-c0 => H+-c0 + IDP-c0 + Sorbitol 6-phosphate-c0  (cytosol)
   Genes: NZ_KI912532_1_1518176_1517277

52. ITP:D-glucose 6-phosphotransferase, EC 2.7.1.1, 2.7.1.2
   ITP-c0 + alpha-D-Glucose-c0 => H+-c0 + IDP-c0 + alpha-D-Glucose 6-phosphate-c0  (cytosol)
   Genes: NZ_KI912532_1_1518176_1517277

53. ITP:D-glucose 6-phosphotransferase, EC 2.7.1.1, 2.7.1.2
   ITP-c0 + beta-D-Glucose => H+-c0 + IDP-c0 + beta-D-Glucose 6-phosphate-c0  (cytosol)
   Genes: NZ_KI912532_1_1518176_1517277

54. ITP:D-fructose 6-phosphotransferase, EC 2.7.1.1, 2.7.1.2
   ITP-c0 + D-Fructose-c0 => H+-c0 + IDP-c0 + beta-D-Fructose 6-phosphate-c0  (cytosol)
   Genes: NZ_KI912532_1_1518176_1517277

55. ITP:D-mannose 6-phosphotransferase, EC 2.7.1.1, 2.7.1.2
   ITP-c0 + ALPHA-D-MANNOSE => H+-c0 + IDP-c0 + D-mannose-6-phosphate-c0  (cytosol)
   Genes: NZ_KI912532_1_1518176_1517277

56. ITP:D-mannose 6-phosphotransferase, EC 2.7.1.1, 2.7.1.2
   ITP-c0 + beta-D-Mannose => H+-c0 + IDP-c0 + D-mannose-6-phosphate-c0  (cytosol)
   Genes: NZ_KI912532_1_1518176_1517277

57. ITP:D-glucosamine 6-phosphotransferase, EC 2.7.1.1, 2.7.1.2
   ITP-c0 + beta-D-Glucosamine => H+-c0 + IDP-c0 + D-Glucosamine phosphate-c0  (cytosol)
   Genes: NZ_KI912532_1_1518176_1517277

58. ATP:D-fructose 6-phosphotransferase, EC 2.7.1.4
   ATP-c0 + D-Fructose-c0 => H+-c0 + ADP-c0 + D-fructose-6-phosphate  (cytosol)
   Genes: NZ_KI912532_1_1518176_1517277 or NZ_KI912532_1_839601_840488

59. ATP:D-mannose 6-phosphotransferase, EC 2.7.1.7
   ATP-c0 + D-Mannose-c0 => H+-c0 + ADP-c0 + D-mannose-6-phosphate-c0  (cytosol)
   Genes: NZ_KI912532_1_1518176_1517277 or NZ_KI912532_1_839601_840488

60. ATP:beta-D-glucose 6-phosphotransferase, EC 2.7.1.1, 2.7.1.2
   ATP-c0 + beta-D-Glucose => H+-c0 + ADP-c0 + beta-D-Glucose 6-phosphate-c0  (cytosol)
   Genes: NZ_KI912532_1_1518176_1517277

61. ATP:D-glucosamine 6-phosphotransferase, EC 2.7.1.1, 2.7.1.2
   ATP-c0 + GLUM-c0 => H+-c0 + ADP-c0 + D-Glucosamine phosphate-c0  (cytosol)
   Genes: NZ_KI912532_1_1518176_1517277

62. ATP:D-hexose 6-phosphotransferase, EC 2.7.1.1, 2.7.1.2
   ATP-c0 + D-Hexose => ADP-c0 + D-Hexose 6-phosphate  (cytosol)
   Genes: NZ_KI912532_1_1518176_1517277

63. ATP:D-hexose 6-phosphotransferase, EC 2.7.1.1, 2.7.1.2
   ATP-c0 + Sorbitol-c0 => H+-c0 + ADP-c0 + Sorbitol 6-phosphate-c0  (cytosol)
   Genes: NZ_KI912532_1_1518176_1517277

64. ATP:D-fructose 6-phosphotransferase, EC 2.7.1.4
   ATP-c0 + D-Fructose-c0 => H+-c0 + ADP-c0 + beta-D-Fructose 6-phosphate-c0  (cytosol)
   Genes: NZ_KI912532_1_1518176_1517277 or NZ_KI912532_1_839601_840488

65. ATP:D-mannose 6-phosphotransferase, EC 2.7.1.1, 2.7.1.2
   ATP-c0 + ALPHA-D-MANNOSE => H+-c0 + ADP-c0 + D-mannose-6-phosphate-c0  (cytosol)
   Genes: NZ_KI912532_1_1518176_1517277

66. ATP:D-mannose 6-phosphotransferase, EC 2.7.1.1, 2.7.1.2
   ATP-c0 + beta-D-Mannose => H+-c0 + ADP-c0 + D-mannose-6-phosphate-c0  (cytosol)
   Genes: NZ_KI912532_1_1518176_1517277

67. ATP:alpha-D-glucose 6-phosphotransferase, EC 2.7.1.1, 2.7.1.2
   ATP-c0 + alpha-D-Glucose-c0 => H+-c0 + ADP-c0 + alpha-D-Glucose 6-phosphate-c0  (cytosol)
   Genes: NZ_KI912532_1_1518176_1517277

68. ATP:D-glucosamine 6-phosphotransferase, EC 2.7.1.1, 2.7.1.2
   ATP-c0 + beta-D-Glucosamine => H+-c0 + ADP-c0 + D-Glucosamine phosphate-c0  (cytosol)
   Genes: NZ_KI912532_1_1518176_1517277

69. ATP:D-fructose 6-phosphotransferase, EC 2.7.1.4
   ATP-c0 + beta-D-Fructose-c0 => H+-c0 + ADP-c0 + beta-D-Fructose 6-phosphate-c0  (cytosol)
   Genes: NZ_KI912532_1_1518176_1517277 or NZ_KI912532_1_839601_840488

70. 2-Phospho-D-glycerate 2,3-phosphomutase, EC 5.4.2.12
   2-Phospho-D-glycerate-c0 <=> 3-Phosphoglycerate-c0  (cytosol)
   Genes: NZ_KI912532_1_602523_600925

71. 3-Phospho-D-erythronate hydro-lyase, EC 4.2.1.11
   3-Phospho-D-erythronate <=> H2O-c0 + Phosphoenol-4-deoxy-3-tetrulosonate  (cytosol)
   Genes: NZ_KI912532_1_2787620_2786340

72. Ribulose Phosphate 3 Epimerase, EC 5.1.3.1
   L-ribulose-5-phosphate-c0 <=> L-Xylulose 5-phosphate-c0  (cytosol)
   Genes: NZ_KI912532_1_1704640_1705329

Subsystem: BIFIDOSHUNT2